SRR9205826.asm1 (Gibbons-Lab/2021_microbiome_course_data): Exchange and demand reactions
Organism: an organism or community that the file does not name
271 reactions.

Boundary reactions, cytosol, leaves the system: P-Cresol; 4-Hydroxy-benzyl alcohol; Aminoacetaldehyde; S-Adenosyl-4-methylthio-2-oxobutanoate; Lipoate (protein bound); Siroheme.
Boundary reactions, extracellular space, both ways: (S)-Propane-1,2-diol; 1,4-alpha-D-glucan; 1,5-Diaminopentane; 2,5-diketo-D-gluconate; 2-Aminoethylphosphonate; 2-Dehydro-D-gluconate; N 2 methyl 3 5 dinitrophenyl 4 methyl 3 5 dinitroaniline; 2 methyl butanoic acid; 2 methylpropanoic acid; 2-Phosphoglycolate; N N bis 3 5 dinitrotolyl amine; 3 AMP; 3 CMP; 3-Methylbutanoic acid; 3 methylbutanoic acid; 4-Aminobutanoate; 4-Amino-5-hydroxymethyl-2-methylpyrimidine; 4-Hydroxyphenylacetate; Trans 4 Hydroxy L proline; 4 Oxopentanoate; 5'-deoxyribose; 5-Methylthio-D-ribose; L-alanine-D-glutamate-meso-2,6-diaminoheptanedioate; L-alanine-D-glutamate; L-alanine-L-glutamate; Alpha L Arabinan; L-Cysteate; 3 hydroxyheptanoic acid; 3 Hydroxy 10 phenyldecanoic acid; 3 Hydroxy 7 phenylheptanoic acid; 3 Hydroxy 6 phenylhexanoic acid; 3 Hydroxy 9 phenylnonanoic acid; 3 Hydroxy 8 phenyloctanoic acid; 3 Hydroxy 5 phenylpentanoic acic; 3 Hydroxypentanoic acid; 4-aminobenzoate-glutamate; L Arabinitol; Acetaldehyde; N-Acetyl-D-glucosamine; R Acetoin; Acetamide; Adenine; Ala L asp L; Ala L glu L; Ala-L-Thr-L; D-Alanine; L-Alanine; Ala-Gln; Ala-His; Ala-Leu; L-alanylglycine; Alginate 5 units of D mannuronate completelly acetylated; L-Arabinose; Alpha-L-Arabinan (3 subunits); L-Arginine; L-Asparagine; L-Aspartate; Biotin; Butyrate (n-C4:0); Benzoate; Calcium; L-Carnosine; Cellobiose; Cys Gly; Choline; Choline sulfate; Citrate; Chloride; Carboxymycobactin T (R=8 carbon, final carbon is carboxyl group); CO2; Carbon monoxide; Coenzyme A; Co2+; L-Carnitine; Copper; Hydrogen cyanide; L-Cysteine; 2,3-dihydroxybenzoate; DAMP; Decanoate (n-C10:0); DCMP; DGMP; DIMP C10H12N4O7P; Deoxyribose; DTMP; DUMP; 1-deoxy-D-xylulose; Enterochelin; Formaldehyde; Fe2+; Iron (Fe3+); Fe(III)dicitrate; 2-3-dihydroxybenzoylserine trimer-Fe-III; Ferrypyoverdine P putida KT2440 specific; Fe-enterobactin; Folate; D-Fructose; L-Fucose; Fumarate; Sn-Glycero-3-phosphocholine; Glycerophosphoglycerol; Glycerophosphoserine; Beta D-Galactose; D-Galactose; D-Galactarate; D-Galactonate; D Galactarate; Galactitol; D-Galacturonate; Glycolaldehyde; D-Glucose; D Gluconate; D-Gluconate; D-Glucuronate; L-Glutamine; L-Glutamate; Beta-1,3/1,4-glucan (Barley, n=4, Glc beta1->3,4 Glc); Beta-1,3/1,4-glucan (Barley, n=6, Glc beta1->3,4 Glc); Glutarate; Gly asn L; Gly asp L; Gly-Cys; Glycine; Gly-Gln; Gly glu L; Gly-Leu; Gly-Met; Gly-Phe; Gly pro L C7H12N2O3; Gly-Tyr; D-Glyceraldehyde; Glycine betaine; Glycerol 3-phosphate; Glycerol; Glycolate; Glycine-glycine-glutamine tripeptide; Oxidized glutathione; Reduced glutathione; Guanine; Hydrogen; Hydrogen peroxide; H2O; Hydrogen sulfide; H+; Hydroxylamine; Bicarbonate; L-Histidine; Heptanoate; Hexanoate (n-C6:0); Isobutanol.
Boundary reactions, extracellular space, both ways: L-Isoleucine; Indole; Myo-Inositol; Iron bound extracellular staphyloferrin A; Iron bound extracellular staphyloferrin B; Potassium; D-Lactate; L-Lactate; Lactose; L-Leucine; Lipoate; Laminaribiose; L-Lysine; Lysine-glutamine-glycine tripeptide; L-Lyxose; M-Xylene; D-Malate; L-Malate; Maltose; Maltohexaose; D-Mannose; Mannotetraose; Methanol; Met L ala L C8H16N2O3S; D-Methionine; L-Methionine; 1-O-methyl-Beta-D-glucuronate; L methionine R oxide; L Methionine S oxide; Magnesium; Manganese; Molybdate; Methanesulfonate; Nitrogen; Ammonium; Nitrite; Nitrate; Nitric oxide; O2; Octadecenoate (n-C18:1); Octanoate (n-C8:0); Ornithine; Oxalate; P-methyltoluene; Phenylacetaldehyde; Phenylethyl alcohol; Phenethylamine; L-Phenylalanine; 10 Phenyldecanoic acid; 7 Phenylheptanoic acid; 6 Phenylhexanoic acid; Protoheme; 9 Phenylnonanoic acid; 8 Phenyloctanoic acid; 5 phenylvaleric acid; Phosphate; Pimelate; Propanoyl phosphate; Diphosphate; L-Proline; L-Prolinylglycine; Pentanoate; Putrescine; Pyoverdine P putida specific; Raffinose; D-Ribose; Riboflavin C17H20N4O6; L-Rhamnose; Sulfur; Salicylate; Salmochelin-S4; Salmochelin-S4-Fe-III; D-Sorbitol; Selenate; D-Serine; L-Serine; Serine-glutamine-glycine tripeptide; Siroheme; Shikimate; Selenite; Sulfite; Sulfate; Spermidine; Staphyloferrin A; Staphyloferrin B; Succinate; Sucrose; D-tartrate; Taurine; Thiocyanate; Tetrathionate; Thiamin; L-Threonine; Thymine; 2 4 6 Trinitrotoluene; Toluene; Trehalose; L-Tryptophan; Thiosulfate; L-Tyrosine; Undecaprenyl diphosphate; Undecaprenyl phosphate; UDP-D-glucuronate; Uracil; Urate; Urea; L-Valine; Xanthine; Xanthosine 5'-phosphate; Xylotriose; D-Xylose; Xylan (4 backbone units, 1 glcur side chain); Xylan (8 backbone units, 2 glcur side chain); Xylobiose; Zinc.